One subsystem of EMBL GEMs Lactobacillus intestinalis DSM 6629, a genome-scale metabolic model of Lactobacillus intestinalis DSM 6629: 5 reactions and 3 genes.
The model file names no subsystems; reactions are grouped by the subsystem or pathway that their identifiers have in BiGG, VMH, KEGG or MetaCyc, so a group may be only a fragment of its pathway.

- Nicotinamide adenine dinucleotide phosphate + D-Serine ⇌ 2-Aminomalonate semialdehyde + H+ + Nicotinamide adenine dinucleotide phosphate - reduced in the cytosol. D-serine dehydrogenase, encoded by KBW87_RS04405.
- Nicotinamide adenine dinucleotide phosphate + L-Serine ⇌ 2-Aminomalonate semialdehyde + H+ + Nicotinamide adenine dinucleotide phosphate - reduced in the cytosol. L-serine dehydrogenase (EC 1.1.1.276), encoded by KBW87_RS04405.
- L-Serine + 5,6,7,8-Tetrahydrofolate ⇌ Glycine + H2O + 5,10-Methylenetetrahydrofolate in the cytosol. Glycine hydroxymethyltransferase, reversible (EC 2.1.2.1), encoded by glyA.
- Acetyl-CoA + Glycine ⇌ L-2-Amino-3-oxobutanoate + Coenzyme A in the cytosol. Glycine C-acetyltransferase (EC 2.3.1.37), no gene assigned.
- ATP + (R)-Glycerate → D-Glycerate 2-phosphate + ADP + H+ in the cytosol. Glycerate kinase (EC 2.7.1.31), encoded by KBW87_RS09265.

Subsystem: Glycine and Serine Metabolism